O-glycan degradation in Streptococcus agalactiae FSL S3 005
Subsystem of AGORA2 Streptococcus agalactiae FSL S3 005, a genome-scale metabolic model of Streptococcus agalactiae FSL S3 005, version 2.01. It holds 4 reactions and 1 gene.

1. GD1b synthase (GD1BS)
   CMP-N-acetyl-beta-neuraminate(2-) + ganglioside GM1 <=> CMP + GD1b + H+  (cytosol)
   Genes: SAG0046_RS114760

2. GD2 synthase (GD2S)
   N-Acetyl-D-galactosaminyl-1,4-beta-N-acetylneuraminyl-2,3-alpha-D- galactosyl-1,4-beta-D-glucosylceramide + CMP-N-acetyl-beta-neuraminate(2-) <=> CMP + GD2 + H+  (cytosol)
   Genes: SAG0046_RS114760

3. GQ1 synthase (GQ1S)
   CMP-N-acetyl-beta-neuraminate(2-) + GT1a <=> CMP + GQ1 + H+  (cytosol)
   Genes: SAG0046_RS114760

4. GT1b synthase (GT1BS)
   CMP-N-acetyl-beta-neuraminate(2-) + N-acetylneuraminosyl-D-galactosyl-N-acetyl-D-galactosaminyl-(N-acetylneuraminosyl)-D-galactosyl-D-glucosylceramide dianion <=> CMP + GT1b + H+  (cytosol)
   Genes: SAG0046_RS114760